One subsystem of Burkholderia_pseudomallei_K96243_SEED_model (yw595/SEED), a genome-scale metabolic model of Burkholderia pseudomallei K96243: 5 reactions and 6 genes.

1. D-Glyceraldehyde-3-phosphate:NAD+ oxidoreductase(phosphorylating), EC 1.2.1.13
   NAD + Phosphate + Glyceraldehyde3-phosphate <-> NADH + 1,3-Bisphospho-D-glycerate  (cytosol)
   Genes: peg.5380

2. ATP:3-phospho-D-glycerate 1-phosphotransferase, EC 2.7.2.3
   ATP + H+ + 3-Phosphoglycerate <-> ADP + 1,3-Bisphospho-D-glycerate  (cytosol)
   Genes: peg.3351

3. 2-Phospho-D-glycerate hydro-lyase, EC 4.2.1.11
   2-Phospho-D-glycerate <-> H2O + Phosphoenolpyruvate  (cytosol)
   Genes: peg.4573

4. D-Fructose-1,6-bisphosphate 1-phosphohydrolase, EC 3.1.3.11
   H2O + D-fructose-1,6-bisphosphate -> Phosphate + H+ + D-fructose-6-phosphate  (cytosol)
   Genes: peg.4902

5. 2-Phospho-D-glycerate 2,3-phosphomutase, EC 5.4.2.4
   2-Phospho-D-glycerate <-> 3-Phosphoglycerate  (cytosol)
   Genes: (peg.2396) or (peg.5189)

Subsystem: Glycolysis and Gluconeogenesis